Phenylpropanoid biosynthesis in Rhodospirillum photometricum DSM 122
Subsystem of Path2Models BMID000000140490, a genome-scale metabolic model of Rhodospirillum photometricum DSM 122. It holds 4 reactions and 3 genes.
The model assigns no subsystems; reactions are grouped by the KEGG pathway of their KEGG reaction, so a group may be only a fragment of its pathway. Arrows are two-way because the pipeline did not curate directions.

reaction | equation | compartment | EC | gene rule | PMID
Donor:hydrogen-peroxide oxidoreductase | 4-hydroxycinnamyl alcohol <=> p-hydroxyphenyl lignin | intracellular | 1.11.1.21, 1.11.1.7 | RSPPHO_01152 | -
Donor:hydrogen-peroxide oxidoreductase | coniferol <=> guaiacyl lignin | intracellular | 1.11.1.21, 1.11.1.7 | RSPPHO_01152 | -
Donor:hydrogen-peroxide oxidoreductase | sinapyl alcohol <=> syringal lignin | intracellular | 1.11.1.21, 1.11.1.7 | RSPPHO_01152 | -
beta-D-Glucosyl-2-coumarinate glucohydrolase | H2O + cis-beta-D-glucosyl-2-hydroxycinnamate <=> cis-2-coumarate + D-glucopyranose | intracellular | 3.2.1.21 | RSPPHO_00894 or RSPPHO_02424 | -

Genes: RSPPHO_01152, RSPPHO_00894, RSPPHO_02424